SRR9205827.asm1 (Gibbons-Lab/2021_microbiome_course_data), a genome-scale metabolic model of an organism or community that the file does not name: subsystems with one or two reactions
The model file names no subsystems; reactions are grouped by the subsystem or pathway that their identifiers have in BiGG, VMH, KEGG or MetaCyc, so a group may be only a fragment of its pathway.

1 2 Propanediol Catabolism
1. R Propane 1 2 diol dehydratase
   (R)-Propane-1,2-diol → H2O + Propanal  (cytosol)

Alternate Carbon
1. 1,3-propanediol dehydrogenase
   H+ + L-Lactaldehyde + NADPH ⇌ 1,3-Propanediol + NADP+  (cytosol)
   Genes: k141_96_90

Pantothenate and CoA biosynthesis
1. 2-dehydropantoate formaldehyde-lyase (3-methyl-2-oxobutanoate-forming), EC 2.1.2.11, 4.1.2.12
   2-Dehydropantoate ⇌ 3-Methyl-2-oxobutanoate + Formaldehyde  (cytosol)
   Genes: k141_96_297
2. Pantoate---beta-alanine ligase, EC 6.3.2.1
   Beta-Alanine + ATP + (R)-Pantoate → AMP + H+ + (R)-Pantothenate + Diphosphate  (cytosol)
   Genes: k141_79_59

Ubiquinone and other terpenoid-quinone biosynthesis
1. 2 succinyl 6 hydroxy 2 4 cyclohexadiene 1 carboxylate synthase, EC 2.2.1.9, 2.5.1.64, 4.1.1.71, 4.1.3.-, 4.2.99.20
   2-Oxoglutarate + H+ + Isochorismate ⇌ 2-Succinyl-6-hydroxy-2,4-cyclohexadiene-1-carboxylate + CO2 + Pyruvate  (cytosol)
   Genes: k141_43_38
2. R05611
   All-trans-Heptaprenyl diphosphate + Isopentenyl diphosphate → All-trans-Octaprenyl diphosphate + Diphosphate  (cytosol)
   Genes: k141_99_178

Benzoate degradation
1. 3-oxoadipyl-CoA thiolase, EC 2.3.1.16, 2.3.1.174
   CoA + 3-Oxoadipyl-CoA → Acetyl-CoA + Succinyl-CoA  (cytosol)
2. 4 carboxymuconolactone decarboxylase, EC 4.1.1.44
   4-Carboxymuconolactone + H+ → 5-Oxo-4,5-dihydrofuran-2-acetate + CO2  (cytosol)
   Genes: k141_40_30

Pentose and glucuronate interconversions
1. Alpha-N-arabinofuranosidase
   Alpha-L-Arabinan (3 subunits) + 2 H2O → 3 L-Arabinose  (extracellular space)
   Genes: k141_9_13
2. Arabinose reductase, EC 1.1.1.2, 1.1.1.21
   L-Arabinose + H+ + NADPH → L Arabinitol + NADP+  (cytosol)
   Genes: k141_104_57

Alternate Carbon, Butanediol Metabolism
1. Acetoin dehydrogenase
   R Acetoin + CoA + NAD+ → Acetaldehyde + Acetyl-CoA + H+ + NADH  (cytosol)
   Genes: k141_23_32 and k141_99_91

aminophosphonate metabolism
1. 2 aminoethylphosphonate pyruvate transaminase, EC 2.6.1.37
   2-Aminoethylphosphonate + Pyruvate → Phosphonoacetaldehyde + L-Alanine + H+  (cytosol)
   Genes: k141_36_105
2. Phosphonoacetaldehyde hydrolase, EC 3.11.1.1
   Phosphonoacetaldehyde + H2O → Acetaldehyde + Phosphate  (cytosol)
   Genes: k141_129_279 or k141_36_105 or k141_36_106

Phosphonate and phosphinate metabolism
1. 2 aminoethylphosphonate pyruvate transaminase
   2-Aminoethylphosphonate + Pyruvate ⇌ L-Alanine + Phosphonoacetaldehyde + H+  (cytosol)
   Genes: k141_36_105
2. Phosphonoacetaldehyde hydrolase
   H2O + Phosphonoacetaldehyde → Acetaldehyde + Phosphate  (cytosol)
   Genes: k141_36_106

Coenzymes and prosthetic groups
1. 4 amino 5 hydroxymethyl 2 methylpyrimidine synthetase
   5-amino-1-(5-phospho-D-ribosyl)imidazole + H2O → 4-Amino-5-hydroxymethyl-2-methylpyrimidine + Glycolaldehyde + 0.5 O2 + Phosphate  (cytosol)
   Genes: k141_96_261
2. Biotin synthase, EC 2.8.1.6
   Dethiobiotin + 2 Sulfur → Biotin + Hydrogen sulfide  (cytosol)
   Genes: k141_40_97

Amino acid metabolism: Cysteine and Methionine metabolism
1. O-aceytlhomoserine thiol lyase
   O Acetyl L homoserine + Hydrogen sulfide → Acetate + L-Homocysteine + H+  (cytosol)
   Genes: k141_129_15

Purine metabolism (De novo)
1. Phosphoribosylaminoimidazole carboxylase  ATP dependent
   5-amino-1-(5-phospho-D-ribosyl)imidazole + ATP + CO2 + H2O → 5-amino-1-(5-phospho-D-ribosyl)imidazole-4-carboxylate + ADP + 2 H+ + Phosphate  (cytosol)
   Genes: k141_120_55
2. Phosphoribosylamine---glycine ligase, EC 6.3.4.13
   ATP + Glycine + 5-Phospho-beta-D-ribosylamine ⇌ ADP + N1-(5-Phospho-D-ribosyl)glycinamide + H+ + Phosphate  (cytosol)
   Genes: k141_99_169

IMP Biosynthesis
1. Phosphoribosylaminoimidazole carboxylase, EC 4.1.1.21
   5-amino-1-(5-phospho-D-ribosyl)imidazole + CO2 ⇌ 5-amino-1-(5-phospho-D-ribosyl)imidazole-4-carboxylate + H+  (cytosol)
   Genes: k141_120_55 or (k141_120_55 and k141_96_319)

Glycerolipid metabolism
1. Alcohol dehydrogenase  glycerol  NADP, EC 1.1.1.2, 1.1.1.21, 1.1.1.372, 1.1.1.72
   D-Glyceraldehyde + H+ + NADPH ⇌ Glycerol + NADP+  (cytosol)
   Genes: k141_104_57 or k141_35_162 or k141_72_419

beta-Alanine metabolism
1. Nalpha-(beta-alanyl)-L-histidine hydrolase IR
   L-Carnosine + H2O → Beta-Alanine + L-Histidine  (cytosol)
   Genes: k141_140_117
2. B alanine pyruvate aminotransferase, EC 2.6.1.18
   Beta-Alanine + Pyruvate ⇌ L-Alanine + Malonate semialdehyde  (cytosol)
   Genes: k141_40_97

Urea cycle/amino group metabolism
1. Arginase, EC 3.5.3.1
   L-Arginine + H2O → Ornithine + Urea  (cytosol)
   Genes: k141_93_52

Alanine, aspartate and glutamate metabolism
1. Aspartate 4-decarboxylase, EC 4.1.1.12
   L-Aspartate + H+ → L-Alanine + CO2  (cytosol)
   Genes: k141_96_343

Cell Envelope Biosynthesis, Cellulose Metabolism
1. Beta glucosidase  periplasmic
   Cellobiose + H2O → 2 D-Glucose  (periplasm)
   Genes: k141_72_206

Alternate Carbon and Nitrogen source, Nucleotide Metabolism
1. Beta ureidopropionase
   3-Ureidoisobutyrate + H2O + 2 H+ → L-3-Amino-isobutanoate + CO2 + Ammonium  (cytosol)

ROS Detoxification
1. Catalase, EC 1.11.1.21, 1.11.1.6
   2 Hydrogen peroxide → 2 H2O + O2  (cytosol)
   Genes: k141_36_73
2. Superoxide dismutase, EC 1.15.1.1
   2 H+ + 2 Superoxide anion → Hydrogen peroxide + O2  (cytosol)
   Genes: k141_96_266

Other function
1. Choline dehydrogenase  FAD dependent, EC 1.1.99.1
   Choline + FAD → Betaine aldehyde + FADH2  (cytosol)
   Genes: k141_72_419

Alternate Carbon and Nitrogen source, D Amino acids Metabolism
1. D Amino acid dehydrogenase  D met
   FAD + H2O + D-Methionine → 2-keto-4-methylthiobutyrate + FADH2 + Ammonium  (cytosol)

Pyrimidine Biosynthesis
1. Dihydoorotic acid dehydrogenase, EC 1.3.1.14
   NADH + Orotate + H+ → (S)-Dihydroorotate + NAD+  (cytosol)
   Genes: k141_35_7

Alternate Carbon, Ascorbate and Aldarate Metabolism
1. 2 5 diketo D gluconate reductase
   2,5-diketo-D-gluconate + H+ + NADPH → 2-Dehydro-D-gluconate + NADP+  (cytosol)
   Genes: k141_104_57
2. Ketoglutarate semialdehyde dehydrogenase
   2 5 Dioxopentanoate + H2O + NADP+ ⇌ 2-Oxoglutarate + 2 H+ + NADPH  (cytosol)

Methionine Salvage
1. Enolase-phosphatase E1, EC 3.1.3.77
   2,3-diketo-5-methylthio-1-phosphopentane + H2O → 1,2-Dihydroxy-5-(methylthio)pent-1-en-3-one + Phosphate  (cytosol)

Energy Metabolism
1. Menaquinone:FAD oxidoreductase
   FADH2 + Menaquinone 8 → FAD + Menaquinol 8  (cytosol)
   Genes: k141_70_25 or (k141_70_25 and k141_70_26)

Methane metabolism
1. Formate dehydrogenase, EC 1.2.1.2
   Formate + NAD+ → CO2 + NADH  (cytosol)
   Genes: k141_104_35 or k141_114_279

Phosphate and sulfur
1. FMN dependent monooxygenase  taurine
   Flavin mononucleotide reduced C17H21N4O9P + O2 + Taurine → Aminoacetaldehyde C2H5NO + FMN C17H19N4O9P + H2O + H+ + Sulfite  (cytosol)

Photosynthesis
1. Ferredoxin---NADP+ reductase, EC 1.18.1.2
   2 Reduced ferredoxin + H+ + NADP+ ⇌ 2 Oxidized ferredoxin + NADPH  (cytosol)
   Genes: k141_96_71
2. Mehler reaction, EC 1.6.3.2
   H+ + NADPH + 0.5 O2 → H2O + NADP+  (cytosol)
   Genes: k141_107_15

Cholesterol metabolism
1. Farnesyltranstransferase, EC 2.5.1.29
   Farnesyl diphosphate + Isopentenyl diphosphate → Geranylgeranyl diphosphate + Diphosphate  (cytosol)
   Genes: k141_36_5 or k141_72_371 or k141_99_178

Vitamin B12 and protoheme metabolism
1. GDOCBIK
   Adenosyl cobinamide + GTP ⇌ Adenosyl cobinamide phosphate + GDP + H+  (cytosol)
   Genes: k141_25_5

Glucan Metabolism
1. Glucan hydrolysis by beta-1,4- and beta-1,3 glucosidase
   Beta-1,3/1,4-glucan (Barley, n=4, Glc beta1->3,4 Glc) + 3 H2O → 4 D-Glucose  (cytosol)
   Genes: k141_43_55 or k141_72_222
2. Glucan hydrolysis by beta-1,4- and beta-1,3 glucosidase
   Beta-1,3/1,4-glucan (Barley, n=6, Glc beta1->3,4 Glc) + 5 H2O → 6 D-Glucose  (cytosol)
   Genes: k141_43_55 or k141_72_222

Putative Transporters
1. 4-aminobutyrate/glutamate antiport
   4-Aminobutanoate [cytosol] + L-Glutamate [extracellular space] ⇌ 4-Aminobutanoate [extracellular space] + L-Glutamate [cytosol]

Photorespiration/Glyoxylate Degredation
1. Gylcine dehydrogenase (deamidating)
   Glyoxylate + H+ + NADH + Ammonium → Glycine + H2O + NAD+  (cytosol)
   Genes: k141_33_14

Calvin cycle/Pentose phosphate pathway
1. Glyoxalase I; Ni-dependent, EC 4.4.1.5
   (R)-S-Lactoylglutathione ⇌ Reduced glutathione + Methylglyoxal  (cytosol)
   Genes: k141_140_155

Glutathione metabolism
1. Glutathione peroxidase, EC 1.11.1.9
   2 Reduced glutathione + Hydrogen peroxide → Oxidized glutathione + 2 H2O  (extracellular space)
   Genes: k141_107_154
2. Glutathione peridoxase, EC 1.11.1.9
   2 Reduced glutathione + Hydrogen peroxide → Oxidized glutathione + 2 H2O  (cytosol)
   Genes: k141_107_154 or k141_4_256

Hydrogen production
1. Bidirectional [NiFe] Hydrogenase, EC 1.12.1.3, 1.12.1.5
   H+ + NADPH ⇌ Hydrogen + NADP+  (cytosol)
   Genes: k141_104_33 and k141_104_35

Nitrite metabolism
1. Hydroxylamine reductase, EC 1.7.1.10, 1.7.99.1
   2 H+ + Hydroxylamine + NADH ⇌ H2O + NAD+ + Ammonium  (cytosol)
   Genes: k141_96_286
2. NTRARz
   Nitrate + Reduced thioredoxin → H2O + Nitrite + Oxidized thioredoxin  (cytosol)
   Genes: k141_4_256

Teichoic acid biosynthesis
1. Trans-hexaprenyltranstransferase, EC 2.5.1.-
   All trans Hexaprenyl diphosphate + Isopentenyl diphosphate → All-trans-Heptaprenyl diphosphate + Diphosphate  (cytosol)
   Genes: k141_99_178

Tyrosine metabolism
1. 2-hydroxyhepta-2,4-diene-1,7-dioate isomerase
   2-Hydroxyhepta-2-4-dienedioate ⇌ 2-Oxohept-3-ene-1,7-dioate  (cytosol)
   Genes: k141_107_261
2. 2-oxo-hept-3-ene-1,7-dioate hydratase, EC 4.2.1.-
   2-Oxohept-3-ene-1,7-dioate + H2O → 2,4-Dihydroxyhept-2-enedioate  (cytosol)

Sulfite metabolism
1. 3-Mercaptopyruvate:Cyanide Sulfurtransferase
   Mercaptopyruvate + Sulfite → Pyruvate + Thiosulfate  (cytosol)

Citrate cycle (TCA cycle)
1. Isocitrate dehydrogenase (NAD), EC 1.1.1.286, 1.1.1.41
   Isocitrate + NAD+ ⇌ 2-Oxoglutarate + CO2 + NADH  (cytosol)
   Genes: k141_25_40

Fatty acid elongation
1. B-ketoacyl synthetase (palmitate, n-C16:0), EC 2.3.1.41, 2.3.1.85
   Acetyl-CoA + 20 H+ + 7 Malonyl CoA + 14 NADPH → 7 CO2 + 8 CoA + 6 H2O + Hexadecanoate (n-C16:0) + 14 NADP+  (cytosol)
   Genes: (k141_139_3 and k141_72_10) or (k141_35_149 and k141_72_10 and k141_72_433) or (k141_139_3 and k141_35_149 and k141_72_10 and k141_72_433 and k141_84_69)

Channel-type facilitator
1. Potassium transport out via proton antiport
   H+ [extracellular space] + Potassium [cytosol] → H+ [cytosol] + Potassium [extracellular space]
   Genes: k141_107_89
2. Cation Diffusion Facilitator (Cdf) Tcdb:2.A.4.2.3
   Zinc [extracellular space] → Zinc [cytosol]
   Genes: k141_32_62 or k141_43_20 or k141_72_78

L-alpha-aminoadipic acid (L-AAA) biosynthesis
1. R00457
   2-Oxoglutarate + L-Lysine ⇌ L 2 Aminoadipate 6 semialdehyde + L-Glutamate  (cytosol)

Laminarine Metabolism
1. Laminaribiase
   H2O + Laminaribiose → 2 D-Glucose  (cytosol)
   Genes: k141_43_55 or k141_72_222

Membrane Metabolism
1. MCBTS3
   ATP + (R)-3-Hydroxybutanoate + 2 L-Lysine + 2 NADP+ + 3.5 O2 + Octanoyl-CoA (n-C8:0CoA) + Salicylate + L-Serine → ADP + Carboxymycobactin T (R=8 carbon, final carbon is carboxyl group) + CO2 + CoA + 5 H2O + 2 H+ + 2 NADPH + Phosphate  (cytosol)
   Genes: k141_35_149

Cofactor and Prosthetic Group Biosynthesis, Terpenoid backbone biosynthesis
1. 2-C-methyl-D-erythritol 4-phosphate cytidylyltransferase
   2-C-methyl-D-erythritol 4-phosphate + CTP + H+ → 4-(cytidine 5'-diphospho)-2-C-methyl-D-erythritol + Diphosphate  (cytosol)
   Genes: k141_107_224

Cell Wall/Membrane/Envelope Metabolism
1. Myo-inositol 1-phosphatase
   H2O + 1D-myo-Inositol 1-phosphate → Myo-Inositol + Phosphate  (cytosol)
   Genes: k141_4_300
2. UDP-N-acetylglucosamine 1-carboxyvinyltransferase
   Phosphoenolpyruvate + UDP-N-acetyl-D-glucosamine → Phosphate + UDP-N-acetyl-3-O-(1-carboxyvinyl)-D-glucosamine  (cytosol)
   Genes: k141_36_113

Cofactor biosynthesis: Folate biosynthesis
1. 5, 10 methylenetetrahydrofolate reductase NADPH, EC 1.5.1.20
   2 H+ + 5,10-Methylenetetrahydrofolate + NADPH → 5-Methyltetrahydrofolate + NADP+  (cytosol)
   Genes: k141_137_88 or k141_49_30

Respiratory chain
1. NDH 1
   3 H+ [cytosol] + Menaquinone 6 [cytosol] + NADPH [cytosol] → 2 H+ [extracellular space] + Menaquinol 6 [cytosol] + NADP+ [cytosol]
   Genes: k141_104_34 and k141_107_83 and k141_107_85 and k141_107_89 and k141_107_90 and k141_107_91

Other
1. Ammomnium proton dissociation
   H+ + Ammonia ⇌ Ammonium  (cytosol)
   Genes: none (spontaneous)

Biomass and maintenance functions
1. Nucleoside-triphosphatase (ATP), EC 3.6.1.15, 3.6.1.3, 3.6.1.5, 3.6.1.8, 3.6.3.1, 3.6.3.10, 3.6.3.11, 3.6.3.12, 3.6.3.14, 3.6.3.15, 3.6.3.16, 3.6.3.17, 3.6.3.18, 3.6.3.19, 3.6.3.2, 3.6.3.20, 3.6.3.21, 3.6.3.22, 3.6.3.23, 3.6.3.24, 3.6.3.25, 3.6.3.26, 3.6.3.27, 3.6.3.28, 3.6.3.29, 3.6.3.3, 3.6.3.30, 3.6.3.31, 3.6.3.32, 3.6.3.33, 3.6.3.34, 3.6.3.35, 3.6.3.36, 3.6.3.37, 3.6.3.38, 3.6.3.39, 3.6.3.4, 3.6.3.40, 3.6.3.41, 3.6.3.42, 3.6.3.43, 3.6.3.44, 3.6.3.46, 3.6.3.47, 3.6.3.48, 3.6.3.49, 3.6.3.5, 3.6.3.50, 3.6.3.51, 3.6.3.52, 3.6.3.53, 3.6.3.54, 3.6.3.6, 3.6.3.7, 3.6.3.8, 3.6.3.9, 3.6.4.1, 3.6.4.10, 3.6.4.11, 3.6.4.12, 3.6.4.13, 3.6.4.2, 3.6.4.3, 3.6.4.4, 3.6.4.5, 3.6.4.6, 3.6.4.7, 3.6.4.8, 3.6.4.9
   ATP + H2O → ADP + H+ + Phosphate  (cytosol)
   Genes: k141_129_87 or k141_55_72
2. ATP maintenance requirement, EC 3.6.1.15, 3.6.1.3, 3.6.1.5
   ATP + H2O → ADP + H+ + Phosphate  (cytosol)

Aromatic Acid Breakdown
1. OPET decarboxylase
   5-Carboxy-2-oxohept-3-enedioate + H+ → 2-Hydroxyhepta-2-4-dienedioate + CO2  (cytosol)
   Genes: k141_107_261

Gluconeogenesis
1. Pyruvate dehydrogenase (lipoamide), EC 1.2.4.1
   H+ + Lipoamide + Pyruvate → S-Acetyldihydrolipoamide + CO2  (cytosol)
   Genes: k141_23_31
2. Pyruvate dehydrogenase (dihydrolipoamide) reversible, EC 2.3.1.12, 2.3.1.168
   S-Acetyldihydrolipoamide + CoA ⇌ Acetyl-CoA + Dihydrolipoamide  (cytosol)
   Genes: k141_23_31

Vitamin B6 metabolism
1. Pyridoxamine-pyruvic transaminase
   Pyridoxamine + Pyruvate ⇌ L-Alanine + Pyridoxal  (cytosol)
2. Pyridoxine oxidase, EC 1.1.3.12, 1.4.3.5
   O2 + Pyridoxine → Hydrogen peroxide + Pyridoxal  (cytosol)
   Genes: k141_140_158

Phenylalanine metabolism
1. Phenethylamine oxidase, EC 1.4.3.21, 1.4.3.22, 1.4.3.4, 1.4.3.6
   H2O + O2 + Phenethylamine → Hydrogen peroxide + Ammonium + Phenylacetaldehyde  (cytosol)

Inorganic polyphosphates metabolism
1. Polyphosphate utilization  GDP dependent
   47 GDP + Polyphosphate 50 → 47 GTP + Inorganic triphosphate  (cytosol)
   Genes: k141_96_97
2. Polyphosphate kinase  PolyP synthesis
   47 ATP + Inorganic triphosphate ⇌ 47 ADP + Polyphosphate 50  (cytosol)
   Genes: k141_96_97

CoA Biosynthesis
1. 4'-Phosphopantothenate:L-cysteine ligase, EC 6.3.2.5
   D-4'-Phosphopantothenate + ATP + L-Cysteine → N-((R)-4-Phosphopantothenoyl)-L-cysteine + AMP + H+ + Diphosphate  (cytosol)
   Genes: k141_40_6

Translation
1. Pseudouridylate synthase
   Alpha-D-Ribose 5-phosphate + Uracil → H2O + Pseudouridine 5 phosphate  (cytosol)
   Genes: k141_72_355 or k141_96_253

Pyridoxine Metabolism
1. Pyridoxal oxidase, EC 1.4.3.5
   2 Hydrogen peroxide + Pyridoxamine → 2 H2O + Ammonium + 0.5 O2 + Pyridoxal  (cytosol)
   Genes: k141_140_158

Raffinose Metabolism
1. Raffinose hydrolyzing enzyme, EC 3.2.1.26
   H2O + Raffinose → D-Fructose + Melibiose  (cytosol)
   Genes: k141_70_77

Glycogen and sucrose metabolism
1. Sucrose phosphate synthase, EC 2.4.1.14
   D-Fructose 6-phosphate + UDPglucose → H+ + Sucrose 6-phosphate + UDP  (cytosol)
   Genes: k141_114_297

FUM transport
1. Succinate:fumarate antiporter
   Fumarate [extracellular space] + Succinate [cytosol] ⇌ Fumarate [cytosol] + Succinate [extracellular space]
   Genes: k141_4_378

Thiamin Biosynthesis
1. THZSN
   L-Cysteine + 1-deoxy-D-xylulose + L-Tyrosine → 4-Hydroxy-benzyl alcohol + 4-Methyl-5-(2-hydroxyethyl)-thiazole + CO2 + H2O + 2 H+ + Ammonium + Pyruvate  (cytosol)
   Genes: k141_96_259

Tryptophan metabolism
1. Tryptophan transaminase, EC 2.6.1.27
   2-Oxoglutarate + L-Tryptophan ⇌ L-Glutamate + Indolepyruvate  (cytosol)
   Genes: k141_107_212 or k141_129_23 or k141_72_365 or k141_78_6

Aminosugar metabolism
1. UDP-N-acetyl-D-glucosamine 2-epimerase (Hydrolysis), EC 3.2.1.183, 5.1.3.14, 5.1.3.7
   H2O + UDP-N-acetyl-D-glucosamine ⇌ N-Acetyl-D-mannosamine + H+ + UDP  (cytosol)
   Genes: k141_114_130 or k141_114_329 or k141_96_195
2. UDP-N-acetylglucosamine 4-epimerase, EC 5.1.3.2, 5.1.3.7
   UDP-N-acetyl-D-glucosamine ⇌ UDP-N-acetyl-D-galactosamine  (cytosol)
   Genes: k141_114_130 or k141_96_213 or k141_96_230

Amino sugar and nucleotide sugar metabolism
1. UAGHD
   H+ + NADH + UDP-N-acetyl-3-O-(1-carboxyvinyl)-D-glucosamine → NAD+ + UDP-N-acetylmuramate  (cytosol)
   Genes: k141_96_197